Cardiolipin Biosynthesis CL(i-13:0/a-13:0/i-15:0/i-18:0) (SMP0055437, PW056354)

Organism: Homo sapiens
Category: Metabolite Pathway / Disease

Description
Cardiolipin (CL) is an important component of the inner mitochondrial membrane where it constitutes about 20% of the total lipid composition. It is essential for the optimal function of numerous enzymes that are involved in mitochondrial energy metabolism. (Wikipedia) Cardiolipin biosynthesis occurs mainly in the mitochondria, but there also exists an alternative synthesis route for CDP-diacylglycerol that takes place in the endoplasmic reticulum. This second route may supplement this pathway. All membrane-localized enzymes are coloured dark green in the image. First, dihydroxyacetone phosphate (or glycerone phosphate) from glycolysis is used by the cytosolic enzyme glycerol-3-phosphate dehydrogenase [NAD(+)] to synthesize sn-glycerol 3-phosphate. Second, the mitochondrial outer membrane enzyme glycerol-3-phosphate acyltransferase esterifies an acyl-group to the sn-1 position of sn-glycerol 3-phosphate to form 1-acyl-sn-glycerol 3-phosphate (lysophosphatidic acid or LPA). Third, the enzyme 1-acyl-sn-glycerol-3-phosphate acyltransferase converts LPA into phosphatidic acid (PA or 1,2-diacyl-sn-glycerol 3-phosphate) by esterifying an acyl-group to the sn-2 position of the glycerol backbone. PA is then transferred to the inner mitochondrial membrane to continue cardiolipin synthesis. Fourth, magnesium-dependent phosphatidate cytidylyltransferase catalyzes the conversion of PA into CDP-diacylglycerol. Fifth, CDP-diacylglycerol--glycerol-3-phosphate 3-phosphatidyltransferase synthesizes phosphatidylglycerophosphate (PGP). Sixth, phosphatidylglycerophosphatase and protein-tyrosine phosphatase dephosphorylates PGP to form phosphatidylglycerol (PG). Last, cardiolipin synthase catalyzes the synthesis of cardiolipin by transferring a phosphatidyl group from a second CDP-diacylglycerol to PG. It requires a divalent metal cation cofactor. Newly synthesized cardiolipins undergo remodeling, a process carried out by the enzyme tafazzin. A mutated tafazzin gene disrupts this post-synthetic remodeling and causes Barth syndrome (BTHS), an X-linked human disease (PMID: 16973164). BTHS patients seem to lack acyl specificity and consequently, many potential cardiolipin species can exist (PMID: 16226238).

Steps
1. NADH + Dihydroxyacetone phosphate + Hydrogen Ion => NAD + Glycerol 3-phosphate; catalyst: Glycerol-3-phosphate dehydrogenase [NAD(+)], cytoplasmic (GPD1)
2. Isotridecanoyl-CoA + Glycerol 3-phosphate => Coenzyme A + LPA(i-13:0/0:0); catalyst: Glycerol-3-phosphate acyltransferase 1, mitochondrial (GPAM)
3. Anteisotridecanoyl-CoA + LPA(i-13:0/0:0) => Coenzyme A + PA(i-13:0/a-13:0); catalyst: 1-acyl-sn-glycerol-3-phosphate acyltransferase epsilon (AGPAT5)
4. Cytidine triphosphate + PA(i-13:0/a-13:0) => CDP-DG(i-13:0/a-13:0) + Pyrophosphate; catalyst: Phosphatidate cytidylyltransferase 2 (CDS2); EC 2.7.7.41
5. CDP-DG(i-13:0/a-13:0) + Glycerol 3-phosphate => Cytidine monophosphate + PGP(i-13:0/a-13:0); catalyst: CDP-diacylglycerol--glycerol-3-phosphate 3-phosphatidyltransferase, mitochondrial (PGS1); EC 2.7.8.5
6. PGP(i-13:0/a-13:0) + Water => PG(i-13:0/a-13:0) + Phosphate; catalyst: Phosphatidylglycerophosphatase and protein-tyrosine phosphatase 1 (PTPMT1)
7. CDP-DG(i-15:0/i-18:0) + PG(i-13:0/a-13:0) => Cytidine monophosphate + CL(i-13:0/a-13:0/i-15:0/i-18:0); catalyst: Cardiolipin synthase (CRLS1)

Linked pathways
Glycolysis via Dihydroxyacetone phosphate

Proteins
Phosphatidate cytidylyltransferase 2 (CDS2, O95674); Cardiolipin synthase (CRLS1, Q9UJA2); CDP-diacylglycerol--glycerol-3-phosphate 3-phosphatidyltransferase, mitochondrial (PGS1, Q32NB8); Glycerol-3-phosphate acyltransferase 1, mitochondrial (GPAM, Q9HCL2); Glycerol-3-phosphate dehydrogenase [NAD(+)], cytoplasmic (GPD1, P21695); Phosphatidylglycerophosphatase and protein-tyrosine phosphatase 1 (PTPMT1, Q8WUK0); 1-acyl-sn-glycerol-3-phosphate acyltransferase epsilon (AGPAT5, Q9NUQ2)

Metabolites
Anteisotridecanoyl-CoA; CDP-DG(i-13:0/a-13:0); CDP-DG(i-15:0/i-18:0); CL(i-13:0/a-13:0/i-15:0/i-18:0); Coenzyme A; Cytidine monophosphate; Cytidine triphosphate; Dihydroxyacetone phosphate; Glycerol 3-phosphate; Hydrogen Ion; Isotridecanoyl-CoA; LPA(i-13:0/0:0); NAD; NADH; PA(i-13:0/a-13:0); PG(i-13:0/a-13:0); PGP(i-13:0/a-13:0); Phosphate; Pyrophosphate; Water

References
PMID 16678169, PMID 21173190, PMID 22409430, PMID 18238778, PMID 16460752, PMID 24549054, PMID 7772607, PMID 14702039, PMID 17974005